Path2Models BMID000000141726: C5-Branched dibasic acid metabolism
Organism: Bacteroides thetaiotaomicron (strain ATCC 29148 / DSM 2079 / NCTC 10582 / E50 / VPI-5482)
5 reactions and 9 genes.
The model assigns no subsystems; reactions are grouped by the KEGG pathway of their KEGG reaction, so a group may be only a fragment of its pathway. Arrows are two-way because the pipeline did not curate directions.

reaction | equation | compartment | EC | gene rule | PMID
MNXR15483_i: R03898 | H2O + citraconate(2-) <-> D-erythro-3-methylmalate(2-) | intracellular | 4.2.1.35 | BT_1859 or BT_1860 | -
MNXR14719_i: (2R,3S)-3-methylmalate:NAD+ oxidoreductase | NADH(2-) + CO(2) + 2-oxobutanoate <-> D-erythro-3-methylmalate(2-) + NAD(+) | intracellular | 1.1.1.85, 1.1.1.n5 | BT_1857 | -
MNXR7636_i: (R)-2-Methylmalate hydro-lyase | H2O + citraconate(2-) <-> D-citramalate(2-) | intracellular | 4.2.1.35 | BT_1859 or BT_1860 | -
MNXR392_i: pyruvate:pyruvate acetaldehydetransferase (decarboxylating) | H(+) + 2 pyruvate <-> CO(2) + 2-acetyllactate | intracellular | 2.2.1.6, 4.1.3.18 | BT_2076 or BT_2077 or MetaCyc_GJXV_2116_MONOMER or MetaCyc_GJXV_2117_MONOMER | -
MNXR3139_i: Itaconate:CoA ligase (ADP-forming) | CoA + itaconate(2-) + ATP <-> itaconyl-CoA(5-) + ADP + phosphate | intracellular | 6.2.1.5 | BT_0787 or BT_0788 | -

Genes: BT_1859, BT_1860, BT_1857, BT_2076, BT_2077, MetaCyc_GJXV_2116_MONOMER, MetaCyc_GJXV_2117_MONOMER, BT_0787, BT_0788